# Metabolic pathways - Janthinobacterium tructae (part 2 of 9)
KEGG pathway jas01100
Organism: Janthinobacterium tructae (Prokaryotes > Bacteria > Betaproteobacteria > Janthinobacterium)
Genes are placed on KEGG's reference pathway by orthology. The organism may not use every step.

Glycolysis (Embden-Meyerhof pathway), glucose => pyruvate (module M00001, complete in this genome):
3. D-Fructose 6-phosphate <=> D-Fructose 1,6-bisphosphate. ATP + D-Fructose 6-phosphate <=> ADP + D-Fructose 1,6-bisphosphate (R00756, EC 2.7.1.11). Catalysed by ATP-dependent phosphofructokinase / diphosphate-dependent phosphofructokinase: FJQ89_15790.
4. D-Fructose 1,6-bisphosphate <=> Glycerone phosphate + D-Glyceraldehyde 3-phosphate (R01068, EC 4.1.2.13). Catalysed by fructose-bisphosphate aldolase, class II: FJQ89_15660.
5. Glycerone phosphate <=> D-Glyceraldehyde 3-phosphate. D-Glyceraldehyde 3-phosphate <=> Glycerone phosphate (R01015, EC 5.3.1.1). Catalysed by triosephosphate isomerase (TIM): FJQ89_10545.
6. D-Glyceraldehyde 3-phosphate <=> 3-Phospho-D-glyceroyl phosphate. D-Glyceraldehyde 3-phosphate + Orthophosphate + NAD+ <=> 3-Phospho-D-glyceroyl phosphate + NADH + H+ (R01061, EC 1.2.1.12). Catalysed by glyceraldehyde 3-phosphate dehydrogenase (phosphorylating): gap (FJQ89_06105), gap (FJQ89_23500).
7. 3-Phospho-D-glyceroyl phosphate <=> 3-Phospho-D-glycerate. ATP + 3-Phospho-D-glycerate <=> ADP + 3-Phospho-D-glyceroyl phosphate (R01512, EC 2.7.2.3). Catalysed by phosphoglycerate kinase: FJQ89_15670.
8. 3-Phospho-D-glycerate <=> 2-Phospho-D-glycerate. 2-Phospho-D-glycerate <=> 3-Phospho-D-glycerate (R01518, EC 5.4.2.11). Catalysed by 2,3-bisphosphoglycerate-dependent phosphoglycerate mutase: gpmA (FJQ89_19655); 2,3-bisphosphoglycerate-dependent phosphoglycerate mutase: FJQ89_22050.
9. 2-Phospho-D-glycerate <=> Phosphoenolpyruvate. 2-Phospho-D-glycerate <=> Phosphoenolpyruvate + H2O (R00658, EC 4.2.1.11). Catalysed by enolase 1/2/3: FJQ89_12150.
10. Phosphoenolpyruvate <=> Pyruvate. ATP + Pyruvate <=> ADP + Phosphoenolpyruvate (R00200, EC 2.7.1.40). Catalysed by pyruvate kinase: pyk (FJQ89_06100), pyk (FJQ89_15665).

Lysine biosynthesis, succinyl-DAP pathway, aspartate => lysine (module M00016, complete in this genome):
1. L-Aspartate <=> 4-Phospho-L-aspartate. ATP + L-Aspartate <=> ADP + 4-Phospho-L-aspartate (R00480, EC 2.7.2.4). Catalysed by aspartate kinase: FJQ89_00185.
2. 4-Phospho-L-aspartate <=> L-Aspartate 4-semialdehyde. L-Aspartate 4-semialdehyde + Orthophosphate + NADP+ <=> 4-Phospho-L-aspartate + NADPH + H+ (R02291, EC 1.2.1.11). Catalysed by aspartate-semialdehyde dehydrogenase: asd (FJQ89_11740).
3. L-Aspartate 4-semialdehyde <=> (2S,4S)-4-Hydroxy-2,3,4,5-tetrahydrodipicolinate. L-Aspartate 4-semialdehyde + Pyruvate <=> (2S,4S)-4-Hydroxy-2,3,4,5-tetrahydrodipicolinate + H2O (R10147, EC 4.3.3.7). Catalysed by 4-hydroxy-tetrahydrodipicolinate synthase: FJQ89_12085, dapA (FJQ89_14905), FJQ89_26940.
4. (2S,4S)-4-Hydroxy-2,3,4,5-tetrahydrodipicolinate <=> 2,3,4,5-Tetrahydrodipicolinate. 2,3,4,5-Tetrahydrodipicolinate + NAD+ + H2O <=> (2S,4S)-4-Hydroxy-2,3,4,5-tetrahydrodipicolinate + NADH + H+ (R04198, EC 1.17.1.8). Catalysed by 4-hydroxy-tetrahydrodipicolinate reductase: dapB (FJQ89_16335). Alternatively: 2,3,4,5-Tetrahydrodipicolinate + NADP+ + H2O <=> (2S,4S)-4-Hydroxy-2,3,4,5-tetrahydrodipicolinate + NADPH + H+ (R04199, EC 1.17.1.8). Catalysed by 4-hydroxy-tetrahydrodipicolinate reductase: dapB.
5. 2,3,4,5-Tetrahydrodipicolinate <=> N-Succinyl-2-L-amino-6-oxoheptanedioate. Succinyl-CoA + 2,3,4,5-Tetrahydrodipicolinate + H2O <=> CoA + N-Succinyl-2-L-amino-6-oxoheptanedioate (R04365, EC 2.3.1.117). Catalysed by 2,3,4,5-tetrahydropyridine-2,6-dicarboxylate N-succinyltransferase: dapD (FJQ89_10160).
6. N-Succinyl-2-L-amino-6-oxoheptanedioate <=> N-Succinyl-LL-2,6-diaminoheptanedioate. N-Succinyl-LL-2,6-diaminoheptanedioate + 2-Oxoglutarate <=> N-Succinyl-2-L-amino-6-oxoheptanedioate + L-Glutamate (R04475, EC 2.6.1.17). Catalysed by N-succinyldiaminopimelate aminotransferase: FJQ89_10155.
7. N-Succinyl-LL-2,6-diaminoheptanedioate <=> LL-2,6-Diaminoheptanedioate. N-Succinyl-LL-2,6-diaminoheptanedioate + H2O <=> Succinate + LL-2,6-Diaminoheptanedioate (R02734, EC 3.5.1.18). Catalysed by succinyl-diaminopimelate desuccinylase: dapE (FJQ89_10175), FJQ89_23110.
8. LL-2,6-Diaminoheptanedioate <=> meso-2,6-Diaminoheptanedioate (R02735, EC 5.1.1.7). Catalysed by diaminopimelate epimerase: dapF (FJQ89_19795).
9. meso-2,6-Diaminoheptanedioate <=> L-Lysine. meso-2,6-Diaminoheptanedioate <=> L-Lysine + CO2 (R00451, EC 4.1.1.20). Catalysed by diaminopimelate decarboxylase: lysA (FJQ89_27595).

Cobalamin biosynthesis, cobyrinate a,c-diamide => cobalamin (module M00122, complete in this genome):
1. Cob(II)yrinate a,c diamide <=> Adenosyl cobyrinate a,c diamide. 2 ATP + 2 Cob(II)yrinate a,c diamide + [Reduced NADPH---hemoprotein reductase] <=> 2 Triphosphate + 2 Adenosyl cobyrinate a,c diamide + [Oxidized NADPH---hemoprotein reductase] (R12184, EC 2.5.1.17). Catalysed by cob(I)alamin adenosyltransferase: FJQ89_22270; cob(I)alamin adenosyltransferase: cobO (FJQ89_22830).
2. Adenosyl cobyrinate a,c diamide <=> Adenosyl cobyrinate hexaamide. Adenosyl cobyrinate a,c diamide + 4 L-Glutamine + 4 ATP + 4 H2O <=> Adenosyl cobyrinate hexaamide + 4 L-Glutamate + 4 Orthophosphate + 4 ADP (R05225, EC 6.3.5.10). Catalysed by adenosylcobyric acid synthase: FJQ89_22800.
3. Adenosyl cobyrinate hexaamide <=> Adenosyl cobinamide. ATP + Adenosyl cobyrinate hexaamide + (R)-1-Aminopropan-2-ol <=> ADP + Orthophosphate + Adenosyl cobinamide (R07302, EC 6.3.1.10). Catalysed by cobalamin biosynthesis protein CobC: FJQ89_22815; adenosylcobinamide-phosphate synthase: FJQ89_22820, FJQ89_24180.
4. Adenosyl cobinamide <=> Adenosyl cobinamide phosphate. Adenosyl cobinamide + ATP <=> Adenosyl cobinamide phosphate + ADP (R05221, EC 2.7.1.156). Catalysed by adenosylcobinamide kinase / adenosylcobinamide-phosphate guanylyltransferase: cobU (FJQ89_22825). Alternatively: Adenosyl cobinamide + GTP <=> Adenosyl cobinamide phosphate + GDP (R06558, EC 2.7.1.156). Catalysed by adenosylcobinamide kinase / adenosylcobinamide-phosphate guanylyltransferase: cobU.
* Alternative to steps 3-4: Adenosyl cobyrinate hexaamide <=> Adenosyl cobinamide phosphate. Adenosyl cobyrinate hexaamide + D-1-Aminopropan-2-ol O-phosphate + ATP <=> Adenosyl cobinamide phosphate + ADP + Orthophosphate (R06529, EC 6.3.1.10). Catalysed by cobalamin biosynthesis protein CobC: FJQ89_22815; adenosylcobinamide-phosphate synthase: FJQ89_22820, FJQ89_24180.
5. Adenosyl cobinamide phosphate <=> Adenosine-GDP-cobinamide. Adenosyl cobinamide phosphate + GTP <=> Adenosine-GDP-cobinamide + Diphosphate (R05222, EC 2.7.7.62). Catalysed by adenosylcobinamide kinase / adenosylcobinamide-phosphate guanylyltransferase: cobU.
6. New starting compound: Dimethylbenzimidazole <=> N1-(5-Phospho-alpha-D-ribosyl)-5,6-dimethylbenzimidazole. Nicotinate D-ribonucleotide + Dimethylbenzimidazole <=> Nicotinate + N1-(5-Phospho-alpha-D-ribosyl)-5,6-dimethylbenzimidazole + H+ (R04148, EC 2.4.2.21). Catalysed by nicotinate-nucleotide--dimethylbenzimidazole phosphoribosyltransferase: cobT (FJQ89_22860).
7. N1-(5-Phospho-alpha-D-ribosyl)-5,6-dimethylbenzimidazole <=> alpha-Ribazole. N1-(5-Phospho-alpha-D-ribosyl)-5,6-dimethylbenzimidazole + H2O <=> alpha-Ribazole + Orthophosphate (R04594, EC 3.1.3.73). Catalysed by alpha-ribazole phosphatase: FJQ89_22850.
8. Adenosine-GDP-cobinamide + alpha-Ribazole <=> Cobamide coenzyme. Cobamide coenzyme + GMP <=> Adenosine-GDP-cobinamide + alpha-Ribazole (R05223, EC 2.7.8.26). Catalysed by adenosylcobinamide-GDP ribazoletransferase: FJQ89_22855.

Riboflavin biosynthesis, plants and bacteria, GTP => riboflavin/FMN/FAD (module M00125, complete in this genome):
1. GTP <=> 2,5-Diamino-6-(5-phospho-D-ribosylamino)pyrimidin-4(3H)-one. GTP + 4 H2O <=> Formate + 2,5-Diamino-6-(5-phospho-D-ribosylamino)pyrimidin-4(3H)-one + 2 Orthophosphate (R00425, EC 3.5.4.25). Catalysed by GTP cyclohydrolase II: ribA (FJQ89_10395); 3,4-dihydroxy 2-butanone 4-phosphate synthase / GTP cyclohydrolase II: FJQ89_25935.
2. 2,5-Diamino-6-(5-phospho-D-ribosylamino)pyrimidin-4(3H)-one <=> 5-Amino-6-(5'-phosphoribosylamino)uracil. 2,5-Diamino-6-(5-phospho-D-ribosylamino)pyrimidin-4(3H)-one + H2O <=> 5-Amino-6-(5'-phosphoribosylamino)uracil + Ammonia (R03459, EC 3.5.4.26). Catalysed by diaminohydroxyphosphoribosylaminopyrimidine deaminase / 5-amino-6-(5-phosphoribosylamino)uracil reductase: ribD (FJQ89_25915).
3. 5-Amino-6-(5'-phosphoribosylamino)uracil <=> 5-Amino-6-(5'-phospho-D-ribitylamino)uracil. 5-Amino-6-(5'-phospho-D-ribitylamino)uracil + NADP+ <=> 5-Amino-6-(5'-phosphoribosylamino)uracil + NADPH + H+ (R03458, EC 1.1.1.193). Catalysed by diaminohydroxyphosphoribosylaminopyrimidine deaminase / 5-amino-6-(5-phosphoribosylamino)uracil reductase: ribD.
4. 5-Amino-6-(5'-phospho-D-ribitylamino)uracil <=> 5-Amino-6-(1-D-ribitylamino)uracil. 5-Amino-6-(5'-phospho-D-ribitylamino)uracil + H2O <=> 5-Amino-6-(1-D-ribitylamino)uracil + Orthophosphate (R07280, EC 3.1.3.104). Catalysed by FMN hydrolase / 5-amino-6-(5-phospho-D-ribitylamino)uracil phosphatase: FJQ89_16355.
5. New starting compound: D-Ribulose 5-phosphate <=> L-3,4-Dihydroxybutan-2-one 4-phosphate. D-Ribulose 5-phosphate <=> L-3,4-Dihydroxybutan-2-one 4-phosphate + Formate (R07281, EC 4.1.99.12). Catalysed by 3,4-dihydroxy 2-butanone 4-phosphate synthase: ribB (FJQ89_09915); 3,4-dihydroxy 2-butanone 4-phosphate synthase / GTP cyclohydrolase II: FJQ89_25935.
6. 5-Amino-6-(1-D-ribitylamino)uracil + L-3,4-Dihydroxybutan-2-one 4-phosphate <=> 6,7-Dimethyl-8-(D-ribityl)lumazine. 5-Amino-6-(1-D-ribitylamino)uracil + L-3,4-Dihydroxybutan-2-one 4-phosphate <=> 6,7-Dimethyl-8-(D-ribityl)lumazine + 2 H2O + Orthophosphate (R04457, EC 2.5.1.78). Catalysed by 6,7-dimethyl-8-ribityllumazine synthase: FJQ89_05945, FJQ89_25940.
7. 6,7-Dimethyl-8-(D-ribityl)lumazine <=> Riboflavin. 2 6,7-Dimethyl-8-(D-ribityl)lumazine <=> Riboflavin + 5-Amino-6-(1-D-ribitylamino)uracil (R00066, EC 2.5.1.9). Catalysed by riboflavin synthase: FJQ89_25920.
8. Riboflavin <=> FMN. ATP + Riboflavin <=> ADP + FMN (R00549, EC 2.7.1.26). Catalysed by riboflavin kinase / FMN adenylyltransferase: FJQ89_12890.
9. FMN <=> FAD. ATP + FMN <=> Diphosphate + FAD (R00161, EC 2.7.7.2). Catalysed by riboflavin kinase / FMN adenylyltransferase: FJQ89_12890.

Gluconeogenesis, oxaloacetate => fructose-6P (module M00003, complete in this genome):
1. Oxaloacetate <=> Phosphoenolpyruvate. GTP + Oxaloacetate <=> GDP + Phosphoenolpyruvate + CO2 (R00431, EC 4.1.1.32). Catalysed by phosphoenolpyruvate carboxykinase (GTP): FJQ89_17345. Alternatively: ITP + Oxaloacetate <=> IDP + Phosphoenolpyruvate + CO2 (R00726, EC 4.1.1.32). Catalysed by phosphoenolpyruvate carboxykinase (GTP): FJQ89_17345.
2. Phosphoenolpyruvate <=> 2-Phospho-D-glycerate. Reaction R00658 (FJQ89_12150), as in step 9 of module M00001.
3. 2-Phospho-D-glycerate <=> 3-Phospho-D-glycerate. Reaction R01518 (gpmA, FJQ89_22050), as in step 8 of module M00001.
4. 3-Phospho-D-glycerate <=> 3-Phospho-D-glyceroyl phosphate. Reaction R01512 (FJQ89_15670), as in step 7 of module M00001.
5. 3-Phospho-D-glyceroyl phosphate <=> D-Glyceraldehyde 3-phosphate. Reaction R01061 (gap), as in step 6 of module M00001.
6. D-Glyceraldehyde 3-phosphate <=> Glycerone phosphate. Reaction R01015 (FJQ89_10545), as in step 5 of module M00001.
7. Glycerone phosphate + D-Glyceraldehyde 3-phosphate <=> D-Fructose 1,6-bisphosphate. Reaction R01068 (FJQ89_15660), as in step 4 of module M00001.
8. D-Fructose 1,6-bisphosphate <=> D-Fructose 6-phosphate. D-Fructose 1,6-bisphosphate + H2O <=> D-Fructose 6-phosphate + Orthophosphate (R00762, EC 3.1.3.11). Catalysed by fructose-1,6-bisphosphatase I: FJQ89_13650.

Ubiquinone biosynthesis, prokaryotes, chorismate (+ polyprenyl-PP) => ubiquinol (module M00117, complete in this genome):
1. Chorismate <=> 4-Hydroxybenzoate. 4-Hydroxybenzoate + Pyruvate <=> Chorismate (R01302, EC 4.1.3.40). Catalysed by chorismate lyase: FJQ89_14635.
2. 4-Hydroxybenzoate + all-trans-Polyprenyl diphosphate <=> 4-Hydroxy-3-polyprenylbenzoate. all-trans-Polyprenyl diphosphate + 4-Hydroxybenzoate <=> 4-Hydroxy-3-polyprenylbenzoate + Diphosphate (R05000, EC 2.5.1.39). Catalysed by 4-hydroxybenzoate polyprenyltransferase: FJQ89_22350.
3. 4-Hydroxy-3-polyprenylbenzoate <=> 2-Polyprenylphenol. 2-Polyprenylphenol + CO2 <=> 4-Hydroxy-3-polyprenylbenzoate (R04985, EC 4.1.1.98). Catalysed by 4-hydroxy-3-polyprenylbenzoate decarboxylase: ubiD (FJQ89_25955); flavin prenyltransferase: FJQ89_17820.
4. 2-Polyprenylphenol <=> 2-Polyprenyl-6-hydroxyphenol. 2-Polyprenylphenol + NADPH + H+ + Oxygen <=> 2-Polyprenyl-6-hydroxyphenol + NADP+ + H2O (R08768, EC 1.14.13.240). Catalysed by 2-polyprenylphenol 6-hydroxylase: FJQ89_21415.
5. 2-Polyprenyl-6-hydroxyphenol <=> 2-Polyprenyl-6-methoxyphenol. 2-Polyprenyl-6-hydroxyphenol + S-Adenosyl-L-methionine <=> 2-Polyprenyl-6-methoxyphenol + S-Adenosyl-L-homocysteine (R08769, EC 2.1.1.222). Catalysed by 2-polyprenyl-6-hydroxyphenyl methylase / 3-demethylubiquinone-9 3-methyltransferase: ubiG (FJQ89_24605).
6. 2-Polyprenyl-6-methoxyphenol <=> 2-Methoxy-6-all-trans-polyprenyl-1,4-benzoquinol. 2-Polyprenyl-6-methoxyphenol + Oxygen <=> 2-Methoxy-6-all-trans-polyprenyl-1,4-benzoquinol + H2O (R12658, EC 1.14.13.-). Catalysed by 2-octaprenyl-6-methoxyphenol hydroxylase: FJQ89_16485.
7. 2-Methoxy-6-all-trans-polyprenyl-1,4-benzoquinol <=> 5-Methoxy-2-methyl-3-(all-trans-polyprenyl)benzene-1,4-diol. S-Adenosyl-L-methionine + 2-Methoxy-6-all-trans-polyprenyl-1,4-benzoquinol <=> S-Adenosyl-L-homocysteine + 5-Methoxy-2-methyl-3-(all-trans-polyprenyl)benzene-1,4-diol (R09737, EC 2.1.1.201). Catalysed by demethylmenaquinone methyltransferase / 2-methoxy-6-polyprenyl-1,4-benzoquinol methylase: ubiE (FJQ89_20735).
8. 5-Methoxy-2-methyl-3-(all-trans-polyprenyl)benzene-1,4-diol <=> 3-Demethylubiquinol. 5-Methoxy-2-methyl-3-(all-trans-polyprenyl)benzene-1,4-diol + Reduced acceptor + Oxygen <=> 3-Demethylubiquinol + Acceptor + H2O (R12067, EC 1.14.99.60). Catalysed by 3-demethoxyubiquinol 3-hydroxylase: coq7 (FJQ89_21990).
9. 3-Demethylubiquinol <=> Ubiquinol. S-Adenosyl-L-methionine + 3-Demethylubiquinol <=> S-Adenosyl-L-homocysteine + Ubiquinol (R12657, EC 2.1.1.64). Catalysed by 2-polyprenyl-6-hydroxyphenyl methylase / 3-demethylubiquinone-9 3-methyltransferase: ubiG.

Methylcitrate cycle (module M00982, complete in this genome):
1. Oxaloacetate + Propanoyl-CoA <=> 2-Methylcitrate. 2-Methylcitrate + CoA <=> Propanoyl-CoA + Oxaloacetate + H2O (R00931, EC 2.3.3.5). Catalysed by 2-methylcitrate synthase: prpC.
2. 2-Methylcitrate <=> 2-Methyl-trans-aconitate. 2-Methylcitrate <=> 2-Methyl-trans-aconitate + H2O (R11263, EC 4.2.1.117). Catalysed by 2-methylcitrate dehydratase (2-methyl-trans-aconitate forming): acnD (FJQ89_08575).
3. 2-Methyl-trans-aconitate <=> (Z)-But-2-ene-1,2,3-tricarboxylate (R11264, EC 5.3.3.-). Catalysed by 2-methylaconitate isomerase: prpF (FJQ89_08570).
4. (Z)-But-2-ene-1,2,3-tricarboxylate <=> (2S,3R)-3-Hydroxybutane-1,2,3-tricarboxylate. (2S,3R)-3-Hydroxybutane-1,2,3-tricarboxylate <=> (Z)-But-2-ene-1,2,3-tricarboxylate + H2O (R04425, EC 4.2.1.99). Catalysed by aconitate hydratase A / 2-methylisocitrate dehydratase: acnA.
5. (2S,3R)-3-Hydroxybutane-1,2,3-tricarboxylate <=> Succinate. (2S,3R)-3-Hydroxybutane-1,2,3-tricarboxylate <=> Pyruvate + Succinate (R00409, EC 4.1.3.30). Catalysed by isocitrate/methylisocitrate lyase: FJQ89_23760; methylisocitrate lyase: prpB (FJQ89_08585).
6. Succinate <=> Fumarate. Reaction R02164 (FJQ89_11205, FJQ89_11200, sdhC, sdhD), as in step 8 of module M00009.
7. Fumarate <=> (S)-Malate. Reaction R01082 (FJQ89_23690, fumC), as in step 9 of module M00009.
8. (S)-Malate <=> Oxaloacetate. Reaction R00342 (FJQ89_11225), as in step 10 of module M00009. Alternatively: Reaction R00361 (mqo), as in step 10 of module M00009.

Deoxyribonucleotide biosynthesis, ADP/GDP/CDP/UDP => dATP/dGTP/dCTP/dUTP (module M00053, complete in this genome):
1. ADP <=> dADP. dADP + Thioredoxin disulfide + H2O <=> Thioredoxin + ADP (R02017, EC 1.17.4.1). Catalysed by ribonucleoside-diphosphate reductase alpha chain: FJQ89_14705; ribonucleoside-diphosphate reductase beta chain: FJQ89_14700.
2. dADP <=> dATP. ATP + dADP <=> ADP + dATP (R01137, EC 2.7.4.6). Catalysed by nucleoside-diphosphate kinase: FJQ89_11065.
3. New starting compound: GDP <=> dGDP. dGDP + Thioredoxin disulfide + H2O <=> GDP + Thioredoxin (R02019, EC 1.17.4.1). Catalysed by ribonucleoside-diphosphate reductase alpha chain: FJQ89_14705; ribonucleoside-diphosphate reductase beta chain: FJQ89_14700.
4. dGDP <=> dGTP. ATP + dGDP <=> ADP + dGTP (R01857, EC 2.7.4.6). Catalysed by nucleoside-diphosphate kinase: FJQ89_11065.
5. New starting compound: CDP <=> dCDP. dCDP + Thioredoxin disulfide + H2O <=> Thioredoxin + CDP (R02024, EC 1.17.4.1). Catalysed by ribonucleoside-diphosphate reductase alpha chain: FJQ89_14705; ribonucleoside-diphosphate reductase beta chain: FJQ89_14700.
6. dCDP <=> dCTP. ATP + dCDP <=> ADP + dCTP (R02326, EC 2.7.4.6). Catalysed by nucleoside-diphosphate kinase: FJQ89_11065.
7. New starting compound: UDP <=> dUDP. dUDP + Thioredoxin disulfide + H2O <=> Thioredoxin + UDP (R02018, EC 1.17.4.1). Catalysed by ribonucleoside-diphosphate reductase alpha chain: FJQ89_14705; ribonucleoside-diphosphate reductase beta chain: FJQ89_14700.
8. dUDP <=> dUTP. ATP + dUDP <=> ADP + dUTP (R02331, EC 2.7.4.6). Catalysed by nucleoside-diphosphate kinase: FJQ89_11065.

Benzoate degradation, benzoate => catechol / methylbenzoate => methylcatechol (module M00551, complete in this genome):
1. Benzoate <=> (1R,6S)-1,6-Dihydroxycyclohexa-2,4-diene-1-carboxylate. Benzoate + NADH + H+ + Oxygen <=> (1R,6S)-1,6-Dihydroxycyclohexa-2,4-diene-1-carboxylate + NAD+ (R05621, EC 1.14.12.10). Catalysed by benzoate/toluate 1,2-dioxygenase subunit alpha: benA (FJQ89_23195); benzoate/toluate 1,2-dioxygenase subunit beta: benB (FJQ89_23190); benzoate/toluate 1,2-dioxygenase reductase component: FJQ89_23185.
2. (1R,6S)-1,6-Dihydroxycyclohexa-2,4-diene-1-carboxylate <=> Catechol. (1R,6S)-1,6-Dihydroxycyclohexa-2,4-diene-1-carboxylate + NAD+ <=> Catechol + NADH + CO2 + H+ (R00813, EC 1.3.1.25). Catalysed by dihydroxycyclohexadiene carboxylate dehydrogenase: FJQ89_23180.
3. New starting compound: Toluate <=> cis-1,2-Dihydroxy-4-methylcyclohexa-3,5-diene-1-carboxylate. Toluate + Oxygen + NADH + H+ <=> cis-1,2-Dihydroxy-4-methylcyclohexa-3,5-diene-1-carboxylate + NAD+ (R05290, EC 1.14.12.-). Catalysed by benzoate/toluate 1,2-dioxygenase subunit alpha: benA; benzoate/toluate 1,2-dioxygenase subunit beta: benB; benzoate/toluate 1,2-dioxygenase reductase component: FJQ89_23185.
4. cis-1,2-Dihydroxy-4-methylcyclohexa-3,5-diene-1-carboxylate <=> 4-Methylcatechol. cis-1,2-Dihydroxy-4-methylcyclohexa-3,5-diene-1-carboxylate + NAD+ <=> 4-Methylcatechol + CO2 + NADH + H+ (R05292, EC 1.3.1.67). Catalysed by dihydroxycyclohexadiene carboxylate dehydrogenase: FJQ89_23180.
5. New starting compound: o-Toluate <=> 1,2-Dihydroxy-6-methylcyclohexa-3,5-dienecarboxylate. o-Toluate + Oxygen + NADH + H+ <=> 1,2-Dihydroxy-6-methylcyclohexa-3,5-dienecarboxylate + NAD+ (R05428, EC 1.14.12.-). Catalysed by benzoate/toluate 1,2-dioxygenase subunit alpha: benA; benzoate/toluate 1,2-dioxygenase subunit beta: benB; benzoate/toluate 1,2-dioxygenase reductase component: FJQ89_23185.
6. 1,2-Dihydroxy-6-methylcyclohexa-3,5-dienecarboxylate <=> 2,3-Dihydroxytoluene. 1,2-Dihydroxy-6-methylcyclohexa-3,5-dienecarboxylate + NAD+ <=> 2,3-Dihydroxytoluene + NADH + CO2 + H+ (R05314, EC 1.3.1.68). Catalysed by dihydroxycyclohexadiene carboxylate dehydrogenase: FJQ89_23180.
7. New starting compound: m-Methylbenzoate <=> 1,6-Dihydroxy-5-methylcyclohexa-2,4-dienecarboxylate. m-Methylbenzoate + NADH + Oxygen + H+ <=> 1,6-Dihydroxy-5-methylcyclohexa-2,4-dienecarboxylate + NAD+ (R05665, EC 1.14.12.-). Catalysed by benzoate/toluate 1,2-dioxygenase subunit alpha: benA; benzoate/toluate 1,2-dioxygenase subunit beta: benB; benzoate/toluate 1,2-dioxygenase reductase component: FJQ89_23185.
8. 1,6-Dihydroxy-5-methylcyclohexa-2,4-dienecarboxylate <=> 2,3-Dihydroxytoluene. 1,6-Dihydroxy-5-methylcyclohexa-2,4-dienecarboxylate + NAD+ <=> 2,3-Dihydroxytoluene + CO2 + NADH + H+ (R05309, EC 1.3.1.-). Catalysed by dihydroxycyclohexadiene carboxylate dehydrogenase: FJQ89_23180.

Ubiquinone biosynthesis, O2-independent, prokaryotes, chorismate (+ polyprenyl-PP) => ubiquinol (module M00989, complete in this genome):
1. Chorismate <=> 4-Hydroxybenzoate. Reaction R01302 (FJQ89_14635), as in step 1 of module M00117.
2. 4-Hydroxybenzoate + all-trans-Polyprenyl diphosphate <=> 4-Hydroxy-3-polyprenylbenzoate. Reaction R05000 (FJQ89_22350), as in step 2 of module M00117.
3. 4-Hydroxy-3-polyprenylbenzoate <=> 2-Polyprenylphenol. Reaction R04985 (ubiD, FJQ89_17820), as in step 3 of module M00117.
4. 2-Polyprenylphenol <=> 2-Polyprenyl-6-hydroxyphenol. 2-Polyprenylphenol + Prephenate + Acceptor <=> 2-Polyprenyl-6-hydroxyphenol + Phenylpyruvate + CO2 + Reduced acceptor (R13439, EC 1.97.1.15). Catalysed by 2-(all-trans-polyprenyl)phenol 6-hydroxylase (prephenate) UbiU: FJQ89_00320; 2-(all-trans-polyprenyl)phenol 6-hydroxylase (prephenate) UbiV: FJQ89_00325.
5. 2-Polyprenyl-6-hydroxyphenol <=> 2-Polyprenyl-6-methoxyphenol. Reaction R08769 (ubiG), as in step 5 of module M00117.
6. 2-Polyprenyl-6-methoxyphenol <=> 2-Methoxy-6-all-trans-polyprenyl-1,4-benzoquinol. 2-Polyprenyl-6-methoxyphenol + Prephenate + Acceptor <=> 2-Methoxy-6-all-trans-polyprenyl-1,4-benzoquinol + Phenylpyruvate + CO2 + Reduced acceptor (R13440, EC 1.97.1.15). Catalysed by 2-(all-trans-polyprenyl)phenol 6-hydroxylase (prephenate) UbiU: FJQ89_00320; 2-(all-trans-polyprenyl)phenol 6-hydroxylase (prephenate) UbiV: FJQ89_00325.
7. 2-Methoxy-6-all-trans-polyprenyl-1,4-benzoquinol <=> 5-Methoxy-2-methyl-3-(all-trans-polyprenyl)benzene-1,4-diol. Reaction R09737 (ubiE), as in step 7 of module M00117.
8. 5-Methoxy-2-methyl-3-(all-trans-polyprenyl)benzene-1,4-diol <=> 3-Demethylubiquinol. 5-Methoxy-2-methyl-3-(all-trans-polyprenyl)benzene-1,4-diol + Prephenate + Acceptor <=> 3-Demethylubiquinol + Phenylpyruvate + CO2 + Reduced acceptor (R13441, EC 1.97.1.15). Catalysed by 2-(all-trans-polyprenyl)phenol 6-hydroxylase (prephenate) UbiU: FJQ89_00320; 2-(all-trans-polyprenyl)phenol 6-hydroxylase (prephenate) UbiV: FJQ89_00325.
9. 3-Demethylubiquinol <=> Ubiquinol. Reaction R12657 (ubiG), as in step 9 of module M00117.

PreQ1 biosynthesis, GTP => 7-Aminomethyl-7-deazaguanine (module M00988, complete in this genome):
1. GTP <=> Formamidopyrimidine nucleoside triphosphate. Reaction R00428 (FJQ89_06485, folE, FJQ89_06350), as in step 1 of module M00126.
2. Formamidopyrimidine nucleoside triphosphate <=> 2,5-Diaminopyrimidine nucleoside triphosphate. Reaction R05046 (FJQ89_06485, folE, FJQ89_06350), as in step 2 of module M00126.
3. 2,5-Diaminopyrimidine nucleoside triphosphate <=> 2,5-Diamino-6-(5'-triphosphoryl-3',4'-trihydroxy-2'-oxopentyl)-amino-4-oxopyrimidine. Reaction R05048 (FJQ89_06485, folE, FJQ89_06350), as in step 3 of module M00126.
4. 2,5-Diamino-6-(5'-triphosphoryl-3',4'-trihydroxy-2'-oxopentyl)-amino-4-oxopyrimidine <=> 7,8-Dihydroneopterin 3'-triphosphate. Reaction R04639 (FJQ89_06485, folE, FJQ89_06350), as in step 4 of module M00126.
5. 7,8-Dihydroneopterin 3'-triphosphate <=> 6-Carboxy-5,6,7,8-tetrahydropterin. 7,8-Dihydroneopterin 3'-triphosphate + H2O <=> 6-Carboxy-5,6,7,8-tetrahydropterin + Acetaldehyde + Triphosphate (R09959, EC 4.1.2.50). Catalysed by 6-pyruvoyltetrahydropterin/6-carboxytetrahydropterin synthase: queD (FJQ89_05690).
6. 6-Carboxy-5,6,7,8-tetrahydropterin <=> 7-Carboxy-7-carbaguanine. 6-Carboxy-5,6,7,8-tetrahydropterin <=> 7-Carboxy-7-carbaguanine + Ammonia (R10002, EC 4.3.99.3). Catalysed by 7-carboxy-7-deazaguanine synthase: queE (FJQ89_05695).
7. 7-Carboxy-7-carbaguanine <=> 7-Cyano-7-carbaguanine. 2 ATP + Ammonia + 7-Carboxy-7-carbaguanine <=> 2 AMP + 2 Diphosphate + 7-Cyano-7-carbaguanine (R09978, EC 6.3.4.20). Catalysed by 7-cyano-7-deazaguanine synthase: queC (FJQ89_21070).
8. 7-Cyano-7-carbaguanine <=> 7-Aminomethyl-7-carbaguanine. 7-Aminomethyl-7-carbaguanine + 2 NADP+ <=> 7-Cyano-7-carbaguanine + 2 NADPH + 2 H+ (R07605, EC 1.7.1.13). Catalysed by 7-cyano-7-deazaguanine reductase: queF (FJQ89_20695).

Shikimate pathway, phosphoenolpyruvate + erythrose-4P => chorismate (module M00022, complete in this genome):
1. Phosphoenolpyruvate + D-Erythrose 4-phosphate <=> 2-Dehydro-3-deoxy-D-arabino-heptonate 7-phosphate. Phosphoenolpyruvate + D-Erythrose 4-phosphate + H2O <=> 2-Dehydro-3-deoxy-D-arabino-heptonate 7-phosphate + Orthophosphate (R01826, EC 2.5.1.54). Catalysed by 3-deoxy-7-phosphoheptulonate synthase: FJQ89_14005, aroG (FJQ89_23540).
2. 2-Dehydro-3-deoxy-D-arabino-heptonate 7-phosphate <=> 3-Dehydroquinate. 2-Dehydro-3-deoxy-D-arabino-heptonate 7-phosphate <=> 3-Dehydroquinate + Orthophosphate (R03083, EC 4.2.3.4). Catalysed by shikimate kinase / 3-dehydroquinate synthase: aroB (FJQ89_20450).
3. 3-Dehydroquinate <=> 3-Dehydroshikimate. 3-Dehydroquinate <=> 3-Dehydroshikimate + H2O (R03084, EC 4.2.1.10). Catalysed by 3-dehydroquinate dehydratase II: aroQ (FJQ89_14660).
4. 3-Dehydroshikimate <=> Shikimate. Shikimate + NADP+ <=> 3-Dehydroshikimate + NADPH + H+ (R02413, EC 1.1.1.25). Catalysed by shikimate dehydrogenase: aroE (FJQ89_14620).
5. Shikimate <=> Shikimate 3-phosphate. ATP + Shikimate <=> ADP + Shikimate 3-phosphate (R02412, EC 2.7.1.71). Catalysed by shikimate kinase / 3-dehydroquinate synthase: aroB.
6. Shikimate 3-phosphate <=> 5-O-(1-Carboxyvinyl)-3-phosphoshikimate. Phosphoenolpyruvate + Shikimate 3-phosphate <=> Orthophosphate + 5-O-(1-Carboxyvinyl)-3-phosphoshikimate (R03460, EC 2.5.1.19). Catalysed by 3-phosphoshikimate 1-carboxyvinyltransferase: aroA (FJQ89_24645).
7. 5-O-(1-Carboxyvinyl)-3-phosphoshikimate <=> Chorismate. 5-O-(1-Carboxyvinyl)-3-phosphoshikimate <=> Chorismate + Orthophosphate (R01714, EC 4.2.3.5). Catalysed by chorismate synthase: aroC (FJQ89_07490).

UDP-MurNAc biosynthesis, Fru-6P => UDP-MurNAc (module M00995, complete in this genome):
1. D-Fructose 6-phosphate <=> D-Glucosamine 6-phosphate. L-Glutamine + D-Fructose 6-phosphate <=> L-Glutamate + D-Glucosamine 6-phosphate (R00768, EC 2.6.1.16). Catalysed by glutamine---fructose-6-phosphate transaminase (isomerizing): glmS (FJQ89_18545), FJQ89_24265.
2. D-Glucosamine 6-phosphate <=> alpha-D-Glucosamine 1-phosphate. alpha-D-Glucosamine 1-phosphate <=> D-Glucosamine 6-phosphate (R02060, EC 5.4.2.10). Catalysed by phosphoglucosamine mutase: glmM (FJQ89_01070).
3. alpha-D-Glucosamine 1-phosphate <=> N-Acetyl-alpha-D-glucosamine 1-phosphate. Acetyl-CoA + alpha-D-Glucosamine 1-phosphate <=> CoA + N-Acetyl-alpha-D-glucosamine 1-phosphate (R05332, EC 2.3.1.157). Catalysed by bifunctional UDP-N-acetylglucosamine pyrophosphorylase / glucosamine-1-phosphate N-acetyltransferase: glmU (FJQ89_18565).
4. N-Acetyl-alpha-D-glucosamine 1-phosphate <=> UDP-N-acetyl-alpha-D-glucosamine. UTP + N-Acetyl-alpha-D-glucosamine 1-phosphate <=> Diphosphate + UDP-N-acetyl-alpha-D-glucosamine (R00416, EC 2.7.7.23). Catalysed by bifunctional UDP-N-acetylglucosamine pyrophosphorylase / glucosamine-1-phosphate N-acetyltransferase: glmU.
5. UDP-N-acetyl-alpha-D-glucosamine <=> UDP-N-acetyl-3-(1-carboxyvinyl)-D-glucosamine. Phosphoenolpyruvate + UDP-N-acetyl-alpha-D-glucosamine <=> UDP-N-acetyl-3-(1-carboxyvinyl)-D-glucosamine + Orthophosphate (R00660, EC 2.5.1.7). Catalysed by UDP-N-acetylglucosamine 1-carboxyvinyltransferase: murA (FJQ89_17670).
6. UDP-N-acetyl-3-(1-carboxyvinyl)-D-glucosamine <=> UDP-N-acetylmuramate. UDP-N-acetylmuramate + NAD+ <=> UDP-N-acetyl-3-(1-carboxyvinyl)-D-glucosamine + NADH + H+ (R03191, EC 1.3.1.98). Catalysed by UDP-N-acetylmuramate dehydrogenase: murB (FJQ89_25495). Alternatively: UDP-N-acetylmuramate + NADP+ <=> UDP-N-acetyl-3-(1-carboxyvinyl)-D-glucosamine + NADPH + H+ (R03192, EC 1.3.1.98). Catalysed by UDP-N-acetylmuramate dehydrogenase: murB.

Tryptophan biosynthesis, chorismate => tryptophan (module M00023, complete in this genome):
1. Chorismate <=> Anthranilate. Chorismate + Ammonia <=> Anthranilate + Pyruvate + H2O (R00985, EC 4.1.3.27). Catalysed by anthranilate synthase component I: FJQ89_21470; anthranilate synthase component II: FJQ89_21465. Alternatively: Chorismate + L-Glutamine <=> Anthranilate + Pyruvate + L-Glutamate (R00986, EC 4.1.3.27). Catalysed by anthranilate synthase component I: FJQ89_21470; anthranilate synthase component II: FJQ89_21465.
2. Anthranilate <=> N-(5-Phospho-D-ribosyl)anthranilate. N-(5-Phospho-D-ribosyl)anthranilate + Diphosphate <=> Anthranilate + 5-Phospho-alpha-D-ribose 1-diphosphate (R01073, EC 2.4.2.18). Catalysed by anthranilate phosphoribosyltransferase: trpD (FJQ89_21460).
3. N-(5-Phospho-D-ribosyl)anthranilate <=> 1-(2-Carboxyphenylamino)-1-deoxy-D-ribulose 5-phosphate (R03509, EC 5.3.1.24). Catalysed by phosphoribosylanthranilate isomerase: FJQ89_00280, FJQ89_11725.
